Purine metabolism (De novo) in an organism or community that the file does not name
Subsystem of SRR9220579.asm1 (Gibbons-Lab/2021_microbiome_course_data), a genome-scale metabolic model of an organism or community that the file does not name. It holds 3 reactions and 4 genes.
The model file names no subsystems; reactions are grouped by the subsystem or pathway that their identifiers have in BiGG, VMH, KEGG or MetaCyc, so a group may be only a fragment of its pathway.

1. Phosphoribosylamine---glycine ligase (PPRGL), EC 6.3.4.13
   ATP + Glycine + 5-Phospho-beta-D-ribosylamine <-> ADP + N1-(5-Phospho-D-ribosyl)glycinamide + H+ + Phosphate  (cytosol)
   Genes: k141_703_27

2. Phosphoribosylformylglycinamidine cyclo-ligase (PRFGCL), EC 6.3.3.1
   ATP + 2-(Formamido)-N1-(5-phospho-D-ribosyl)acetamidine -> ADP + 5-amino-1-(5-phospho-D-ribosyl)imidazole + Phosphate + H+  (cytosol)
   Genes: k141_394_11

3. Phosphoribosylaminoimidazole carboxylase  ATP dependent (AIRC1)
   5-amino-1-(5-phospho-D-ribosyl)imidazole + ATP + CO2 + H2O -> 5-amino-1-(5-phospho-D-ribosyl)imidazole-4-carboxylate + ADP + 2 H+ + Phosphate  (cytosol)
   Genes: k141_326_10 and k141_326_11